KBase model GCF_000212415.1: Amino sugar and nucleotide sugar metabolism
Organism: Treponema brennaborense DSM 12168
16 reactions and 22 genes.
The model file names no subsystems; reactions are grouped by the subsystem or pathway that their identifiers have in BiGG, VMH, KEGG or MetaCyc, so a group may be only a fragment of its pathway.

1. CDPglucose 4,6-hydro-lyase, EC 4.2.1.45
   CDP-glucose → H2O + CDP-4-dehydro-6-deoxy-D-glucose  (cytosol)
   Genes: TREBR_RS04115

2. N-Acetyl-D-glucosamine-6-phosphate amidohydrolase, EC 3.5.1.25
   H2O + N-Acetyl-D-glucosamine 6-phosphate ⇌ Acetate + D-Glucosamine phosphate  (cytosol)
   Genes: TREBR_RS12330 and TREBR_RS10435

3. D-glucosamine-6-phosphate aminohydrolase (ketol isomerizing), EC 3.5.99.6
   H2O + D-Glucosamine phosphate → NH3 + D-fructose-6-phosphate  (cytosol)
   Genes: TREBR_RS10430

4. D-Glucosamine 1-phosphate 1,6-phosphomutase, EC 5.4.2.10
   D-Glucosamine1-phosphate ⇌ D-Glucosamine phosphate  (cytosol)
   Genes: TREBR_RS10030

5. UDP-N-acetylmuramate:NADP+ oxidoreductase, EC 1.1.1.158, 1.3.1.98
   NADP + UDP-MurNAc ⇌ NADPH + H+ + UDP-N-acetylglucosamine enolpyruvate  (cytosol)
   Genes: TREBR_RS07505

6. Phosphoenolpyruvate:UDP-N-acetyl-D-glucosamine 1-carboxyvinyl-transferase, EC 2.5.1.7
   UDP-N-acetylglucosamine + Phosphoenolpyruvate ⇌ Phosphate + UDP-N-acetylglucosamine enolpyruvate  (cytosol)
   Genes: TREBR_RS11590

7. chitobiose N-acetylglucosaminohydrolase, EC 3.2.1.52
   H2O + Chitobiose → 2 N-Acetyl-D-glucosamine  (cytosol)
   Genes: TREBR_RS09875 and TREBR_RS08375 and TREBR_RS11385

8. N-acetyl-D-glucosamine 2-epimerase, EC 2.7.1.59, 5.1.3.8
   N-Acetyl-D-glucosamine ⇌ N-Acetyl-D-mannosamine  (cytosol)
   Genes: TREBR_RS07405 and TREBR_RS09900 and TREBR_RS10655

9. N-Acetylneuraminate pyruvate-lyase (N-acetyl-D-mannosamine-forming), EC 2.7.1.59, 4.1.3.3, 4.2.1.66
   Neu5Ac ⇌ Pyruvate + N-Acetyl-D-mannosamine  (cytosol)
   Genes: TREBR_RS07410

10. phosphoenolpyruvate:N-acetyl-D-mannosamine C-(1-carboxyvinyl)transferase (phosphate-hydrolysing, 2-carboxy-2-oxoethyl-forming), EC 2.5.1.56, 4.1.3.19
   H2O + Phosphoenolpyruvate + N-Acetyl-D-mannosamine → Phosphate + Neu5Ac  (cytosol)
   Genes: TREBR_RS07795 and TREBR_RS08455

11. CTP:N-acetylneuraminate cytidylyltransferase, EC 2.7.7.43
   CTP + Neu5Ac → PPi + H+ + CMP-N-acetylneuraminate  (cytosol)
   Genes: TREBR_RS08450

12. N-Acetyl-D-glucosamine 1-phosphate 1,6-phosphomutase, EC 5.4.2.3
   N-Acetyl-D-glucosamine 6-phosphate → N-Acetyl-D-glucosamine1-phosphate  (cytosol)

13. UTP:N-acetyl-alpha-D-glucosamine-1-phosphate uridylyltransferase, EC 2.7.7.23
   UTP + N-Acetyl-D-glucosamine1-phosphate → PPi + UDP-N-acetylglucosamine  (cytosol)

14. UDP-N-acetyl-D-glucosamine 2-epimerase, EC 3.2.1.183, 5.1.3.14
   H2O + UDP-N-acetylglucosamine → UDP + N-Acetyl-D-mannosamine  (cytosol)
   Genes: TREBR_RS09305

15. UDP-N-acetyl-D-glucosamine 4-epimerase, EC 5.1.3.2, 5.1.3.7
   UDP-N-acetylglucosamine ⇌ UDP-N-acetyl-D-galactosamine  (cytosol)
   Genes: TREBR_RS02825 and TREBR_RS04140 and TREBR_RS09290 and TREBR_RS11510

16. UDP-N-acetyl-D-glucosamine 2-epimerase, EC 5.1.3.14
   UDP-N-acetylglucosamine ⇌ UDP-N-acetyl-D-mannosamine  (cytosol)
   Genes: TREBR_RS09305